Model Exported from COBRA Toolbox (emilpaulitz/PCM): MetaCyc:jasmonic acid biosynthesis
Organism: an organism or community that the file does not name
3 reactions and 7 genes.

1. 13-lipoperoxidase, EC 1.13.11.12
   O2, oxygen [chloroplast] + [FA0101] FA 18:3(9Z,12Z,15Z) [chloroplastMembrane] => [FA0200] FA 18:3;O2 [(9Z,11E,15Z)-(13S)-Hydroperoxyoctadeca-9,11,15-trienoate] [chloroplastMembrane]
   Genes: ATN13_1G60500 or ATN13_1G65130 or ATN13_3G41170

2. Allene oxide synthase, EC 4.2.1.92
   [FA0200] FA 18:3;O2 [(9Z,11E,15Z)-(13S)-Hydroperoxyoctadeca-9,11,15-trienoate] [chloroplastMembrane] => H2O, water [chloroplast] + [FA0200] FA 18:4;O [(9Z)-(13S)-12,13-Epoxyoctadeca-9,11,15-trienoate] [chloroplastMembrane]
   Genes: ATN13_5G42190

3. Allene oxide cyclase, EC 5.3.99.6
   [FA0200] FA 18:4;O [(9Z)-(13S)-12,13-Epoxyoctadeca-9,11,15-trienoate] => [FA0201] FA 18:4;O [(15Z)-12-Oxophyto-10,15-dienoate]  (chloroplastMembrane)
   Genes: ATN13_3G34770 or ATN13_3G34780 or ATN13_3G34790

Genes: ATN13_5G42190, ATN13_3G34770, ATN13_3G34780, ATN13_3G34790, ATN13_1G60500, ATN13_1G65130, ATN13_3G41170